Vitamins & Cofactor Biosynthesis in an organism or community that the file does not name
Subsystem of BovataMiyake (maureencarey/paradigm), a genome-scale metabolic model of an organism or community that the file does not name. It holds 4 reactions and 1 gene.
The model file names no subsystems; reactions are grouped by the subsystem or pathway that their identifiers have in BiGG, VMH, KEGG or MetaCyc, so a group may be only a fragment of its pathway.

1. MDHi2, EC 1.1.1.37, 1.1.1.299
   H+ + NADH + Oxaloacetate → L-Malate + NAD+  (cytosol)
   Genes: BOVATA_017000-t37_1-p1

2. MDHy, EC 1.1.1.82, 1.1.1.299
   L-Malate + NADP+ → H+ + NADPH + Oxaloacetate  (cytosol)
   Genes: BOVATA_017000-t37_1-p1

3. SLDy, EC 1.1.1.272
   NADP+ + Sl L c → 3-Sulfopyruvate + H+ + NADPH  (cytosol)
   Genes: BOVATA_017000-t37_1-p1

4. SLDxi2, EC 1.1.1.310
   3-Sulfopyruvate + H+ + NADH → NAD+ + Sl L c  (cytosol)
   Genes: BOVATA_017000-t37_1-p1